Tyrosine metabolism in Aeromonas veronii (strain B565)
Subsystem of Path2Models BMID000000140657, a genome-scale metabolic model of Aeromonas veronii (strain B565). It holds 12 reactions and 17 genes.
The model assigns no subsystems; reactions are grouped by the KEGG pathway of their KEGG reaction, so a group may be only a fragment of its pathway. Arrows are two-way because the pipeline did not curate directions.

reaction | equation | compartment | EC | gene rule | PMID
MNXR4910_i: Succinate-semialdehyde:NADP+ oxidoreductase | 2 H(+) + succinate(2-) + NADPH ⇌ 4-oxobutanoate + H2O + NADP(+) | intracellular | 1.2.1.16, 1.2.1.79 | B565_2859 or MetaCyc_GHKF_2946_MONOMER | -
MNXR4909_i: Succinate-semialdehyde:NAD+ oxidoreductase | 2 H(+) + NADH(2-) + succinate(2-) ⇌ 4-oxobutanoate + H2O + NAD(+) | intracellular | 1.2.1.16, 1.2.1.24 | B565_2859 | -
MNXR111_i: 3,4-dihydroxyphenylethyleneglycol:NAD+ oxidoreductase | 3,4-dihydroxyphenylethyleneglycol + NAD(+) ⇌ H(+) + NADH(2-) + 3,4-dihydroxymandelaldehyde | intracellular | 1.1.1.1 | B565_1387 or B565_2722 or B565_3859 or MetaCyc_GHKF_1408_MONOMER or MetaCyc_GHKF_3900_MONOMER | -
MNXR15629_i: 4-Hydroxyphenylethanol:NAD+ oxidoreductase | H(+) + NADH(2-) + (4-hydroxyphenyl)acetaldehyde ⇌ 2-(4-hydroxyphenyl)ethanol + NAD(+) | intracellular | 1.1.1.1, 1.1.1.90 | MetaCyc_GHKF_1408_MONOMER or MetaCyc_GHKF_3900_MONOMER | -
MNXR15471_i: 3-Maleylpyruvate cis-trans-isomerase | 3-maleylpyruvate ⇌ 3-fumarylpyruvate | intracellular | 5.2.1.2, 5.2.1.4 | B565_1521 | -
MNXR2959_i: Homogentisate:oxygen 1,2-oxidoreductase (decyclizing) | H(+) + 4-maleylacetoacetate ⇌ homogentisate + dioxygen | intracellular | 1.13.11.5 | B565_1519 or MetaCyc_GHKF_1576_MONOMER | -
MNXR120_i: 4-Hydroxyphenylpyruvate:oxygen oxidoreductase (hydroxylating,decarboxylating) | CO(2) + homogentisate ⇌ 3-(4-hydroxyphenyl)pyruvate + dioxygen | intracellular | 1.13.11.27 | B565_1518 or MetaCyc_GHKF_1575_MONOMER | -
MNXR32524_i: L-tyrosine:2-oxoglutarate aminotransferase | 2-oxoglutarate + L-tyrosine zwitterion ⇌ 3-(4-hydroxyphenyl)pyruvate + L-glutamate | intracellular | 2.6.1.1, 2.6.1.5, 2.6.1.57, 2.6.1.9 | B565_1879 or B565_3541 | -
MNXR14134_i: L-Tyrosine:oxygen oxidoreductase (deaminating) | H(+) + H2O + dioxygen + L-tyrosine zwitterion ⇌ H(+) + NH4(+) + 3-(4-hydroxyphenyl)pyruvate + hydrogen peroxide | intracellular | 1.4.3.2 | B565_1879 or B565_3541 | -
MNXR18726_i: L-tyrosine:pyruvate aminotransferase | pyruvate + L-tyrosine zwitterion ⇌ 3-(4-hydroxyphenyl)pyruvate + L-alanine zwitterion | intracellular | 2.6.1.58 | B565_1879 or B565_3541 | -
MNXR3379_i: 4-Maleylacetoacetate cis-trans-isomerase | 4-maleylacetoacetate ⇌ 4-fumarylacetoacetate(2-) | intracellular | 5.2.1.2 | MetaCyc_GHKF_1578_MONOMER | -
MNXR2339_i: 4-fumarylacetoacetate fumarylhydrolase | H2O + 4-fumarylacetoacetate(2-) ⇌ H(+) + acetoacetate + fumarate(2-) | intracellular | 3.7.1.2 | B565_1520 or MetaCyc_GHKF_1577_MONOMER | -

Genes: B565_1518, MetaCyc_GHKF_1575_MONOMER, B565_2859, MetaCyc_GHKF_2946_MONOMER, B565_1387, B565_2722, B565_3859, MetaCyc_GHKF_1408_MONOMER, MetaCyc_GHKF_3900_MONOMER, B565_1521, B565_1519, MetaCyc_GHKF_1576_MONOMER, B565_1879, B565_3541, B565_1520, MetaCyc_GHKF_1577_MONOMER, MetaCyc_GHKF_1578_MONOMER